# beta-Lactam resistance - Corynebacterium pseudotuberculosis CIP 52.97
KEGG pathway coi01501
Organism: Corynebacterium pseudotuberculosis CIP 52.97 (Prokaryotes > Bacteria > Actinomycetota > Corynebacterium)
Projected from a reference pathway through KEGG orthologs, so not all of it need apply to this organism.
Class: Human Diseases > Drug resistance: antimicrobial

[Interactions and regulation (reference wiring, genes placed by orthology)]
* beta-Lactam antibiotics inhibits CPCIP5297_07235 [ftsI].
* beta-Lactam antibiotics indirectly activates CPCIP5297_03975 [oppA] group (CPCIP5297_03975 [oppA], CPCIP5297_03980 [oppB], CPCIP5297_03985 [oppC], CPCIP5297_03990 [oppF]).
* CPCIP5297_03975 [oppA] group indirectly activates CPCIP5297_10005 [nagZ].

[Genes]
* CPCIP5297_10005: glycoside hydrolase family 3 protein [K01207; EC 3.2.1.52]
* CPCIP5297_07235: penicillin-binding protein 2 [K03587; EC 3.4.16.4]
* CPCIP5297_03990: dipeptide ABC transporter ATP-binding protein [K10823]
* CPCIP5297_03975: ABC transporter substrate-binding protein [K15580]
* CPCIP5297_03980: ABC transporter permease subunit [K15581]
* CPCIP5297_03985: ABC transporter permease subunit [K15582]
